Gut microbiome atlas model msp_0801: Fatty acid biosynthesis
Organism: Sutterella parvirubra (metagenomic species pangenome msp_0801)
41 reactions.
The model file names no subsystems; reactions are grouped by the subsystem or pathway that their identifiers have in BiGG, VMH, KEGG or MetaCyc, so a group may be only a fragment of its pathway.

- ATP + Acetyl-CoA + H2CO3 ⇌ ADP + Phosphate + H+ + Malonyl-CoA in the cytosol. Acetyl-CoA:carbon-dioxide ligase (ADP-forming) (EC 6.4.1.2), no gene assigned.
- Malonyl-CoA + ACP ⇌ CoA + Malonyl-acyl-carrierprotein- in the cytosol. malonyl-ACP:[acyl-carrier-protein] transferase (EC 2.3.1.0, 2.3.1.39, 2.3.1.85, 2.3.1.86), no gene assigned.
- H+ + Octanoyl-ACP + Malonyl-acyl-carrierprotein- → CO2 + 3-oxodecanoyl-acp + ACP in the cytosol. Octanoyl-[acyl-carrier protein]:malonyl-[acyl-carrier-protein] (EC 2.3.1.41, 2.3.1.85, 2.3.1.86, 2.3.1.179, 2.3.1.180), no gene assigned.
- NADPH + H+ + 3-oxodecanoyl-acp → NADP + (R)-3-Hydroxydecanoyl-[acyl-carrier protein] in the cytosol. (3R)-3-Hydroxydecanoyl-[acyl-carrier-protein]:NADP+ oxidoreductase (EC 1.1.1.100, 2.3.1.85, 2.3.1.86), no gene assigned.
- (R)-3-Hydroxydecanoyl-[acyl-carrier protein] ⇌ H2O + (2E)-Decenoyl-[acp] in the cytosol. (3R)-3-Hydroxybutanoyl-[acyl-carrier-protein] hydro-lyase (EC 2.3.1.85, 2.3.1.86, 4.2.1.58, 4.2.1.60, 4.2.1.61), no gene assigned.
- NADH + H+ + (2E)-Decenoyl-[acp] → NAD + Decanoyl-ACP in the cytosol. Decanoyl-[acyl-carrier protein]:malonyl-CoA (EC 1.3.1.9, 2.3.1.86), no gene assigned.
- H+ + Decanoyl-ACP + Malonyl-acyl-carrierprotein- → CO2 + 3-oxododecanoyl-acp + ACP in the cytosol. Decanoyl-[acyl-carrier protein]:malonyl-[acyl-carrier-protein] (EC 2.3.1.41, 2.3.1.85, 2.3.1.86, 2.3.1.179, 2.3.1.180), no gene assigned.
- NADPH + H+ + 3-oxododecanoyl-acp → NADP + D-3-Hydroxydodecanoyl-[acp] in the cytosol. (3R)-3-Hydroxydodecanoyl-[acyl-carrier-protein]:NADP+ oxidoreductase (EC 1.1.1.100, 2.3.1.85, 2.3.1.86), no gene assigned.
- D-3-Hydroxydodecanoyl-[acp] ⇌ H2O + (2E)-Dodecenoyl-[acp] in the cytosol. (3R)-3-Hydroxybutanoyl-[acyl-carrier-protein] hydro-lyase (EC 2.3.1.85, 2.3.1.86, 4.2.1.58, 4.2.1.60, 4.2.1.61), no gene assigned.
- NADH + H+ + (2E)-Dodecenoyl-[acp] → NAD + Dodecanoyl-ACP in the cytosol. Dodecanoyl-[acyl-carrier protein]:malonyl-CoA (EC 1.3.1.9, 2.3.1.86), no gene assigned.
- H+ + Dodecanoyl-ACP + Malonyl-acyl-carrierprotein- → CO2 + 3-oxotetradecanoyl-acp + ACP in the cytosol. dodecanoyl-[acyl-carrier-protein]:malonyl-[acyl-carrier-protein] (EC 2.3.1.41, 2.3.1.85, 2.3.1.86, 2.3.1.179, 2.3.1.180), no gene assigned.
- NADPH + H+ + 3-oxotetradecanoyl-acp → NADP + HMA in the cytosol. (3R)-3-Hydroxytetradecanoyl-[acyl-carrier-protein]:NADP+ (EC 1.1.1.100, 2.3.1.85, 2.3.1.86), no gene assigned.
- HMA ⇌ H2O + (2E)-Tetradecenoyl-[acp] in the cytosol. (3R)-3-Hydroxypalmitoyl-[acyl-carrier-protein] hydro-lyase (EC 2.3.1.85, 2.3.1.86, 4.2.1.61), no gene assigned.
- NADH + H+ + (2E)-Tetradecenoyl-[acp] → NAD + Myristoyl-ACP in the cytosol. Tetradecanoyl-[acyl-carrier protein]:malonyl-CoA (EC 1.3.1.9, 2.3.1.86), no gene assigned.
- H+ + Myristoyl-ACP + Malonyl-acyl-carrierprotein- → CO2 + 3-oxohexadecanoyl-acp + ACP in the cytosol. Tetradecanoyl-[acyl-carrier protein]:malonyl-[acyl-carrier-protein] (EC 2.3.1.41, 2.3.1.85, 2.3.1.86, 2.3.1.179, 2.3.1.180), no gene assigned.
- NADPH + H+ + 3-oxohexadecanoyl-acp → NADP + R-3-hydroxypalmitoyl-acyl-carrierprotein- in the cytosol. (3R)-3-Hydroxypalmitoyl-[acyl-carrier-protein]:NADP+ oxidoreductase (EC 1.1.1.100, 2.3.1.85, 2.3.1.86), no gene assigned.
- R-3-hydroxypalmitoyl-acyl-carrierprotein- ⇌ H2O + (2E)-Hexadecenoyl-[acp] in the cytosol. (3R)-3-Hydroxypalmitoyl-[acyl-carrier-protein] hydro-lyase (EC 2.3.1.85, 2.3.1.86, 4.2.1.61), no gene assigned.
- NADH + H+ + (2E)-Hexadecenoyl-[acp] → NAD + hexadecanoyl-acp in the cytosol. Hexadecanoyl-[acyl-carrier protein]:malonyl-CoA (EC 1.3.1.9, 2.3.1.86), no gene assigned.
- NADPH + H+ + (2E)-Hexadecenoyl-[acp] → NADP + hexadecanoyl-acp in the cytosol. Hexadecanoyl-[acyl-carrier protein:malonyl-CoA (EC 1.3.1.10, 2.3.1.85), no gene assigned.
- NADPH + H+ + (2E)-Tetradecenoyl-[acp] → NADP + Myristoyl-ACP in the cytosol. Tetradecanoyl-[acyl-carrier protein]:malonyl-CoA (EC 1.3.1.10, 2.3.1.85), no gene assigned.
- NADPH + H+ + (2E)-Dodecenoyl-[acp] → NADP + Dodecanoyl-ACP in the cytosol. Dodecanoyl-[acyl-carrier protein]: malonyl-CoA (EC 1.3.1.10, 2.3.1.85), no gene assigned.
- NADPH + H+ + (2E)-Decenoyl-[acp] → NADP + Decanoyl-ACP in the cytosol. Decanoyl-[acyl-carrier protein]:malonyl-CoA (EC 1.3.1.10, 2.3.1.85), no gene assigned.
- H+ + Butyryl-ACP + Malonyl-acyl-carrierprotein- → CO2 + 3-Oxohexanoyl-[acp] + ACP in the cytosol. butyryl-[acyl-carrier protein]:malonyl-[acyl-carrier-protein] (EC 2.3.1.41, 2.3.1.85, 2.3.1.86, 2.3.1.179, 2.3.1.180), no gene assigned.
- NADPH + H+ + 3-Oxohexanoyl-[acp] → NADP + D-3-Hydroxyhexanoyl-[acp] in the cytosol. (3R)-3-Hydroxyhexanoyl-[acyl-carrier-protein]:NADP+ oxidoreductase (EC 1.1.1.100, 2.3.1.85, 2.3.1.86), no gene assigned.
- D-3-Hydroxyhexanoyl-[acp] ⇌ H2O + (2E)-Hexenoyl-[acp] in the cytosol. (3R)-3-Hydroxybutanoyl-[acyl-carrier-protein] hydro-lyase (EC 2.3.1.85, 2.3.1.86, 4.2.1.58), no gene assigned.
- NADH + H+ + (2E)-Hexenoyl-[acp] → NAD + Hexanoyl-ACP in the cytosol. Hexanoyl-[acyl-carrier protein]:malonyl-CoA (EC 1.3.1.9, 2.3.1.86), no gene assigned.
- H+ + Hexanoyl-ACP + Malonyl-acyl-carrierprotein- → CO2 + 3-oxooctanoyl-acp + ACP in the cytosol. hexanoyl-[acyl-carrier protein]:malonyl-[acyl-carrier-protein] (EC 2.3.1.41, 2.3.1.85, 2.3.1.86, 2.3.1.179, 2.3.1.180), no gene assigned.
- NADPH + H+ + 3-oxooctanoyl-acp → NADP + (R)-3-Hydroxyoctanoyl-[acyl-carrier protein] in the cytosol. (3R)-3-Hydroxyoctanoyl-[acyl-carrier-protein]:NADP+ oxidoreductase (EC 1.1.1.100, 2.3.1.85, 2.3.1.86), no gene assigned.
- (R)-3-Hydroxyoctanoyl-[acyl-carrier protein] ⇌ H2O + (2E)-Octenoyl-[acp] in the cytosol. (3R)-3-Hydroxybutanoyl-[acyl-carrier-protein] hydro-lyase (EC 2.3.1.85, 2.3.1.86, 4.2.1.58, 4.2.1.59, 4.2.1.61), no gene assigned.
- NADH + H+ + (2E)-Octenoyl-[acp] → NAD + Octanoyl-ACP in the cytosol. Octanoyl-[acyl-carrier protein]:malonyl-CoA (EC 1.3.1.9, 2.3.1.86), no gene assigned.
- NADPH + H+ + (2E)-Octenoyl-[acp] → NADP + Octanoyl-ACP in the cytosol. Octanoyl-[acyl-carrier protein]:malonyl-CoA (EC 1.3.1.10, 2.3.1.85), no gene assigned.
- NADPH + H+ + (2E)-Hexenoyl-[acp] → NADP + Hexanoyl-ACP in the cytosol. Hexanoyl-[acyl-carrier protein]:oxoacyl- and enoyl-reducing and (EC 1.3.1.10, 2.3.1.85), no gene assigned.
- H+ + Malonyl-acyl-carrierprotein- + Acetyl-ACP → CO2 + Acetoacetyl-ACP + ACP in the cytosol. Acyl-[acyl-carrier-protein]:malonyl-[acyl-carrier-protein] (EC 2.3.1.41, 2.3.1.85, 2.3.1.86, 2.3.1.179, 2.3.1.180), no gene assigned.
- NADP + (R)-3-Hydroxybutanoyl-[acyl-carrier protein] ⇌ NADPH + H+ + Acetoacetyl-ACP in the cytosol. (3R)-3-Hydroxybutanoyl-[acyl-carrier protein]:NADP+ oxidoreductase (EC 1.1.1.100, 2.3.1.85, 2.3.1.86), no gene assigned.
- ATP + CoA + H+ + Palmitate → PPi + AMP + Palmitoyl-CoA in the cytosol. Palmitate:CoA ligase (AMP-forming) (EC 6.2.1.3), no gene assigned.
- (R)-3-Hydroxybutanoyl-[acyl-carrier protein] ⇌ H2O + But-2-enoyl-[acyl-carrier protein] in the cytosol. (3R)-3-Hydroxybutanoyl-[acyl-carrier-protein] hydro-lyase (EC 4.2.1.58), no gene assigned.
- NADH + H+ + But-2-enoyl-[acyl-carrier protein] → NAD + Butyryl-ACP in the cytosol. Butyryl-[acyl-carrier protein]:malonyl-CoA (EC 1.3.1.9, 2.3.1.86), no gene assigned.
- NADPH + H+ + But-2-enoyl-[acyl-carrier protein] → NADP + Butyryl-ACP in the cytosol. Butyryl-[acyl-carrier protein]:malonyl-CoA (EC 1.3.1.10), no gene assigned.
- NADPH + H+ + 3-Oxostearoyl-[acp] → NADP + 3-Hydroxystearoyl-[acp] in the cytosol. 3oxoacyl-acp reductase (c18:0) (EC 1.1.1.100), no gene assigned.
- H2O + (2E)-Octadecenoyl-[acp] → 3-Hydroxystearoyl-[acp] in the cytosol. 3hydroxyacyl-acp dehydratase (c18:0) (EC 4.2.1.-), no gene assigned.
- NADH + H+ + (2E)-Octadecenoyl-[acp] → NAD + Stearoyl-[acyl-carrier protein] in the cytosol. rxn07579 (EC 1.3.1.-), no gene assigned.